One subsystem of PC (cumbof/muODE), a genome-scale metabolic model of an organism or community that the file does not name: 5 reactions and 5 genes.

1. (S)-Lactate:ferricytochrome-c 2-oxidoreductase, EC 1.1.2.3
   2 Cytochrome c3+ + L-Lactate -> Pyruvate + 2 H+ + 2 Cytochrome c2+  (cytosol)
   Genes: CP102288_1_229 or CP102288_1_230

2. pyruvate ferredoxin oxidoreductase, EC 1.2.7.1
   CO2 + H+ + Acetyl-CoA + 2 Reducedferredoxin <-> Pyruvate + CoA + 2 Oxidizedferredoxin  (cytosol)

3. acetyl-CoA:phosphate acetyltransferase, EC 2.3.1.8
   Phosphate + Acetyl-CoA <-> CoA + Acetylphosphate  (cytosol)
   Genes: CP102288_1_2644

4. ATP:acetate phosphotransferase, EC 2.7.2.1
   ATP + Acetate <-> ADP + Acetylphosphate  (cytosol)
   Genes: CP102288_1_236 or CP102288_1_2645

5. ATP:propanoate phosphotransferase, EC 2.7.2.15, 2.7.2.1
   ATP + Propionate <-> ADP + Propionyl phosphate  (cytosol)
   Genes: CP102288_1_236 or CP102288_1_2645

Genes: CP102288_1_229, CP102288_1_230, CP102288_1_2644, CP102288_1_236, CP102288_1_2645

Subsystem: lactate fermentation to acetate, CO2 and hydrogen (Desulfovibrionales)